Arginine and proline metabolism in Rhodococcus erythropolis SK121
Subsystem of AGORA2 Rhodococcus erythropolis SK121, a genome-scale metabolic model of Rhodococcus erythropolis SK121, version 2.01. It holds 24 reactions and 43 genes.

- 5-Deoxyadenosine + H2O -> 5-deoxyribose + Adenine in the cytosol. 5-deoxyadenosine nuclosidase, no gene assigned.
- trans-Aconitate + S-Adenosyl-L-methionine -> E-3-carboxy-2-pentenedioate 6-methyl ester + S-Adenosyl-L-homocysteine in the cytosol. Trans-aconitate methyltransferase (EC 2.1.1.144), encoded by RHOER0001_RS02065. MetaNetX MNXR441.
- N(2)-acetyl-L-ornithine + 2-Oxoglutarate <-> 2-acetamido-5-oxopentanoate + L-glutamate in the cytosol. acetylornithine transaminase (EC 2.6.1.11), encoded by 596309.3.4257_7.peg. MetaNetX MNXR30610.
- ATP + L-glutamate -> ADP + L-Glutamate 5-phosphate in the cytosol. glutamate 5-kinase (EC 2.7.2.11), encoded by 596309.3.4633.peg. MetaNetX MNXR32778.
- L-Glutamate 5-phosphate + H+ + NADPH <-> L-Glutamate 5-semialdehyde + NADP+ + phosphate in the cytosol. Glutamate-5-semialdehyde dehydrogenase, reversible (EC 1.2.1.41), encoded by 596309.3.4645.peg. MetaNetX MNXR2454.
- N(2)-acetyl-L-ornithine + L-glutamate <-> N-acetyl-L-glutamate(2-) + Ornithine in the cytosol. ornithine transacetylase (EC 2.3.1.35), encoded by 596309.3.4003_17.peg or 596309.3.4112_17.peg or 596309.3.773_17.peg. MetaNetX MNXR32051.
- N-acetyl-L-glutamate(2-) + ATP -> N-acetyl-L-gamma-glutamyl phosphate(3-) + ADP in the cytosol. acetylglutamate kinase (EC 2.7.2.8), encoded by 596309.3.4258_19.peg. MetaNetX MNXR382.
- Ornithine -> Ammonium + L-proline in the cytosol. ornithine cyclodeaminase (EC 4.3.1.12), encoded by 596309.3.5992.peg. MetaNetX MNXR83536.
- NADP+ + L-proline <-> 1-Pyrroline-5-carboxylate + 2 H+ + NADPH in the cytosol. L-ProlineNADP+ 5-oxidoreductase (EC 1.5.1.2), encoded by RHOER0001_RS11285. MetaNetX MNXR7299.
- NAD+ + L-proline -> 1-Pyrroline-5-carboxylate + 2 H+ + NADH in the cytosol. L-ProlineNAD+ 5-Oxidoreductase (EC 1.5.1.2, 1.5.99.8), encoded by RHOER0001_RS11285. Rhea 14108; KEGG R01248; MetaNetX MNXR102303.
- FAD + L-proline -> 1-Pyrroline-5-carboxylate + FADH2 + H+ in the cytosol. Proline Dehydrogenase (EC 1.5.-.-, 1.5.99.8), encoded by RHOER0001_RS18235 or RHOER0001_RS01090. KEGG R10507; MetaNetX MNXR103187.
- agmatinium(2+) + H2O -> N-Carbamoylputrescine + Ammonium in the cytosol. Agmantine deiminase (EC 3.5.3.12), encoded by RHOER0001_RS31580. MetaNetX MNXR81576.
- Allophanate + H2O + 3 H+ -> 2 CO2 + 2 Ammonium in the cytosol. allophanate hydrolase (EC 3.5.1.54), encoded by RHOER0001_RS08675 or ((RHOER0001_RS03535 or RHOER0001_RS04475 or RHOER0001_RS27295) and (RHOER0001_RS27300 or RHOER0001_RS04470 or RHOER0001_RS26305 or RHOER0001_RS03530)). MetaNetX MNXR81667.
- 4-Guanidinobutanamide + H2O -> 4-Guanidinobutanoate + Ammonium in the cytosol. amidase (EC 3.5.1.4), encoded by RHOER0001_RS30130 or RHOER0001_RS31585. MetaNetX MNXR81677.
- H2O + 2-Phenylacetamide -> Ammonium + phenylacetate in the cytosol. amidase (EC 3.5.1.4), encoded by RHOER0001_RS31585 or RHOER0001_RS30130. MetaNetX MNXR81678.
- Acetamide + H2O -> Acetate + Ammonium in the cytosol. amidase (EC 3.5.1.4), encoded by RHOER0001_RS31585 or RHOER0001_RS30130. MetaNetX MNXR81680.
- Acrylamide + H2O -> acrylate + Ammonium in the cytosol. amidase (EC 3.5.1.4), encoded by RHOER0001_RS30130 or RHOER0001_RS31585. MetaNetX MNXR81681.
- L-arginine + H2O -> L-citrulline + Ammonium in the cytosol. Arginine deiminase (EC 3.5.3.6), encoded by RHOER0001_RS30700. MetaNetX MNXR81722.
- 2-Oxoglutarate + erythro-4-hydroxy-L-glutamate(1-) -> 4-hydroxy-2-oxoglutarate(2-) + L-glutamate in the cytosol. L-Erythro-4-Hydroxyglutamate:2-Oxoglutarate Aminotransferase (EC 2.6.1.1), encoded by RHOER0001_RS28495 or RHOER0001_RS06745 or RHOER0001_RS28630 or RHOER0001_RS05415 or RHOER0001_RS28800. MetaNetX MNXR33771.
- 5-Methylthioadenosine + H2O -> 5-Methylthio-D-ribose + Adenine in the cytosol. methylthioadenosine nucleosidase (EC 3.2.2.16), encoded by RHOER0001_RS23550 and RHOER0001_RS23550. MetaNetX MNXR3638.
- L-arginine + H+ + NADPH + O2 -> H2O + NADP+ + N-(omega)-Hydroxyarginine in the cytosol. Nitric Oxide Synthase (Intermediate Forming) (EC 1.14.13.39), encoded by RHOER0001_RS22160. MetaNetX MNXR102006.
- NADPH + 2 N-(omega)-Hydroxyarginine + 2 O2 -> 2 L-citrulline + 2 H2O + H+ + NADP+ + 2 Nitric oxide in the cytosol. N-(omega)-Hydroxyarginine,NADPH:oxygen oxidoreductase (nitric-oxide-forming) (EC 1.14.13.165), encoded by RHOER0001_RS22160. MetaNetX MNXR79457.
- trans-4-hydroxy-L-proline + FAD <-> L-1-Pyrroline-3-hydroxy-5-carboxylate + FADH2 + H+ in the cytosol. Proline dehydrogenase (trans-4-Hydroxy-L-proline) (EC 1.5.99.8), encoded by RHOER0001_RS01090 or RHOER0001_RS18235. MetaNetX MNXR85051.
- H2O + 2 H+ + Urea -> CO2 + 2 Ammonium in the cytosol. urease (EC 3.5.1.5), encoded by ((RHOER0001_RS01595 or RHOER0001_RS19830) and (RHOER0001_RS19840 or RHOER0001_RS01605) and (RHOER0001_RS19835 or RHOER0001_RS01600)) or ((RHOER0001_RS19815 or RHOER0001_RS01585) and RHOER0001_RS19825 and (RHOER0001_RS19820 or RHOER0001_RS01590) and RHOER0001_RS19810). MetaNetX MNXR84402.